One subsystem of AGORA2 Staphylococcus aureus HI168, a genome-scale metabolic model of Staphylococcus aureus HI168, version 2.01: 22 reactions and 27 genes.

1. aldehyde dehydrogenase (aminoacetaldehyde, nad[c]), EC 1.2.1.3
   Aminoacetaldehyde + H2O + NAD+ ⇌ Glycine + 2 H+ + NADH  (cytosol)
   Genes: SW7_RS16845 or SW7_RS17760
   MetaNetX MNXR27865

2. acetoin dehydrogenase, EC 1.1.1.5
   (R)-Acetoin + NAD+ → Diacetyl + H+ + NADH  (cytosol)
   Genes: SW7_RS07600
   MetaNetX MNXR15024

3. 2-Oxogluterate synthase, EC 1.2.4.2, 1.8.1.4, 2.3.1.61
   CO2 + NADH + Succinyl-CoA → 2-Oxoglutarate + CoA + NAD+  (cytosol)
   Genes: SW7_RS13580 or SW7_RS13575
   MetaNetX MNXR595

4. alcohol dehydrogenase (glycerol), EC 1.1.1.1
   D-Glyceraldehyde + H+ + NADH ⇌ Glycerol + NAD+  (cytosol)
   Genes: SW7_RS07255 or SW7_RS09950 or SW7_RS07715
   MetaNetX MNXR68334

5. Dihydroxyacetone phosphotransferase, EC 2.7.1.121
   glycerone + Phosphoenolpyruvate → Dihydroxyacetone phosphate + Pyruvate  (cytosol)
   Genes: SW7_RS10255 or SW7_RS10255 or SW7_RS10250 or SW7_RS10245
   MetaNetX MNXR1539

6. D-Lactate Dehydrogenase, EC 1.1.1.28
   D-lactate + NAD+ ⇌ H+ + NADH + Pyruvate  (cytosol)
   Genes: SW7_RS06230 or SW7_RS06045
   Rhea 16372; KEGG R00704; MetaNetX MNXR101037

7. pyruvate formate lyase, EC 2.3.1.54
   CoA + Pyruvate → Acetyl-CoA + Formate  (cytosol)
   Genes: SW7_RS08060 or SW7_RS08065
   MetaNetX MNXR4175

8. acetaldehyde dehydrogenase (acetylating), EC 1.2.1.10
   Acetaldehyde + CoA + NAD+ ⇌ Acetyl-CoA + H+ + NADH  (cytosol)
   Genes: SW7_RS07715
   MetaNetX MNXR353

9. Acetyl-CoA:carbon-dioxide ligase (ADP-forming), EC 6.4.1.2
   Acetyl-CoA + Carboxybiotin-carboxyl-carrier protein → Holocarboxylase (biotin covalent bound to Lys residue of apoC) + Malonyl-CoA  (cytosol)
   Genes: SW7_RS15240 and SW7_RS15235
   MetaNetX MNXR48676

10. phosphotransacetylase, EC 2.3.1.8
   Acetyl-CoA + phosphate ⇌ Acetyl phosphate + CoA  (cytosol)
   Genes: SW7_RS09825
   MetaNetX MNXR4502

11. acetate kinase, EC 2.7.2.1
   Acetate + ATP ⇌ Acetyl phosphate + ADP  (cytosol)
   Genes: SW7_RS15290
   MetaNetX MNXR390

12. acylphosphatase (2), EC 3.6.1.7
   Acetyl phosphate + H2O → Acetate + H+ + phosphate  (cytosol)
   Genes: SW7_RS13530
   MetaNetX MNXR461

13. pyruvate oxidase, EC 1.2.2.2
   H2O + Pyruvate + Ubiquinone-8 → Acetate + CO2 + Ubiquinol-8  (cytosol)
   Genes: SW7_RS06125 or SW7_RS06125
   MetaNetX MNXR55841

14. pyruvate decarboxylase, EC 4.1.1.1
   H+ + Pyruvate → Acetaldehyde + CO2  (cytosol)
   Genes: SW7_RS07905
   MetaNetX MNXR4550

15. Hydroxyacylglutathione Hydrolase, EC 3.1.2.6
   H2O + (R)-S-lactoylglutathionate(1-) → Reduced glutathione + H+ + D-lactate  (cytosol)
   Genes: SW7_RS14530
   Rhea 25248; KEGG R01736; MetaNetX MNXR100353

16. D-Lactate dehydrogenase irreversible, EC 1.1.2.4, 1.1.2.5
   2 Ferricytochrome c + D-lactate → 2 Ferrocytochrome C + 2 H+ + Pyruvate  (cytosol)
   Genes: SW7_RS06230 or SW7_RS06045
   MetaNetX MNXR68632

17. D-lactate dehydrogenase, EC 1.1.2.4
   D-lactate + Ubiquinone-8 → Pyruvate + Ubiquinol-8  (cytosol)
   Genes: SW7_RS06230 or SW7_RS06045
   MetaNetX MNXR69308

18. Lactaldehyde Dehydrogenase, EC 1.2.1.22
   H2O + (S)-lactaldehyde + NAD+ → 2 H+ + L-lactate + NADH  (cytosol)
   Genes: SW7_RS07805
   Rhea 14280; KEGG R01446; MetaNetX MNXR101018

19. L-Lactate dehydrogenase, irreversible
   2 Ferricytochrome c + L-lactate → 2 Ferrocytochrome C + 2 H+ + Pyruvate  (cytosol)
   Genes: SW7_RS06430 or SW7_RS08135

20. L-Lactate dehydrogenase (ubiquinone), EC 1.1.2.3
   L-lactate + Ubiquinone-8 → Pyruvate + Ubiquinol-8  (cytosol)
   Genes: SW7_RS08135 or SW7_RS06430
   MetaNetX MNXR55668

21. L-Lactate dehydrogenase (menaquinone), EC 1.1.2.3
   L-lactate + Menaquinone 8 → Menaquinol 8 + Pyruvate  (cytosol)
   Genes: SW7_RS06430 or SW7_RS08135
   MetaNetX MNXR69304

22. Malic Enzyme (NADP), EC 1.1.1.40
   L-malate + NADP+ → CO2 + NADPH + Pyruvate  (cytosol)
   Genes: SW7_RS15245
   Rhea 18256; KEGG R00216; MetaNetX MNXR101443

Genes: SW7_RS16845, SW7_RS17760, SW7_RS07715, SW7_RS15240, SW7_RS15235, SW7_RS15290, SW7_RS07600, SW7_RS13530, SW7_RS13580, SW7_RS13575, SW7_RS07255, SW7_RS09950, SW7_RS10255, SW7_RS10250, SW7_RS10245, SW7_RS06230, SW7_RS06045, SW7_RS14530, SW7_RS07805, SW7_RS06430, SW7_RS08135, SW7_RS15245, SW7_RS08060, SW7_RS08065, SW7_RS06125, SW7_RS09825, SW7_RS07905

Subsystem: Pyruvate metabolism